1261070.4 (emmamglass/Gardnerella_Pangenome): Phenylalanine, tyrosine and tryptophan biosynthesis
Organism: Gardnerella vaginalis JCP8481B
14 reactions and 14 genes.
The model file names no subsystems; reactions are grouped by the subsystem or pathway that their identifiers have in BiGG, VMH, KEGG or MetaCyc, so a group may be only a fragment of its pathway.
The model names genes by KEGG entries, such as btp:D805_1496. These are probably homologs, not this organism's own genes.

reaction | equation | compartment | EC | gene rule | PMID
Dahpsyn-Rxn.N | H2O + Phosphoenolpyruvate + D-Erythrose4-phosphate -> DAHP + Phosphate | cytosol | 2.5.1.54, 4.1.2.15 | btp:D805_1496 or gva:HMPREF0424_0218 | -
3-Dehydroquinate-Synthase-Rxn.D | DAHP -> 5-Dehydroquinate + Phosphate | cytosol | 4.2.3.4 | gva:HMPREF0424_0380 | -
3-DEHYDROQUINATE-DEHYDRATASE-RXN | 5-Dehydroquinate <-> 3-Dehydroshikimate + H2O | cytosol | 4.2.1.10 | gva:HMPREF0424_0381 | -
Shikimate 5-Dehydrogenase | NADP + Shikimate <-> NADPH + H+ + 3-Dehydroshikimate | cytosol | 1.1.1.25, 1.1.1.282 | gva:HMPREF0424_0911 | -
ATP:shikimate 3-phosphotransferase | Shikimate + ATP <-> 3-phosphoshikimate + ADP + H+ | cytosol | 2.7.1.71 | gva:HMPREF0424_0380 | -
3-Phosphoshikimate 1-Carboxyvinyltransferase | Phosphoenolpyruvate + 3-phosphoshikimate -> Phosphate + 5-O--1-Carboxyvinyl-3-phosphoshikimate | cytosol | 2.5.1.19 | gvg:HMPREF0421_20573 | -
Chorismate Synthase | 5-O--1-Carboxyvinyl-3-phosphoshikimate -> Chorismate + Phosphate | cytosol | 4.2.3.5 | gva:HMPREF0424_0379 | -
Chorismate Mutase | Chorismate -> Prephenate | cytosol | 5.4.99.5 | gva:HMPREF0424_0113 or gva:HMPREF0424_0482 | -
Prephenate Dehydrogenase | NAD + Prephenate -> NADH + CO2 + p-hydroxyphenylpyruvate | cytosol | 1.3.1.12 | gva:HMPREF0424_0483 | -
Prephenate Dehydratase | H+ + Prephenate -> H2O + CO2 + Phenylpyruvate | cytosol | 4.2.1.51, 4.2.1.91 | gva:HMPREF0424_0482 or bbay:A4V04_08065 or vcc:FAZ90_06410 | -
L-Arogenate hydro-lyase (decarboxylating) | Pretyrosine + H+ -> H2O + CO2 + L-Phenylalanine | cytosol | 4.2.1.51, 4.2.1.91 | gva:HMPREF0424_0482 or bbay:A4V04_08065 or vcc:FAZ90_06410 | -
ANPRT | Anthranilate + PRPP -> N-5-phosphoribosyl-anthranilate + PPi + H+ | cytosol | 2.4.2.18 | daa:AKL17_1428 | -
(1S,2R)-1-C-(Indol-3-Yl)Glycerol 3-Phosphate D-Glyceraldehyde-3-Phosphate-Lyase | Indoleglycerol phosphate <-> indol + Glyceraldehyde3-phosphate | cytosol | 4.1.2.8, 4.2.1.20 | gva:HMPREF0424_1349 | -
L-Serine hydro-lyase (adding indoleglycerol-phosphate) | L-Serine + indol -> H2O + L-Tryptophan | cytosol | 4.2.1.122, 4.2.1.20 | gva:HMPREF0424_1349 | -

Genes: gva:HMPREF0424_0483, gva:HMPREF0424_0379, btp:D805_1496, gva:HMPREF0424_0218, gva:HMPREF0424_0380, gva:HMPREF0424_0113, gva:HMPREF0424_0482, bbay:A4V04_08065, vcc:FAZ90_06410, gvg:HMPREF0421_20573, gva:HMPREF0424_0381, daa:AKL17_1428, gva:HMPREF0424_0911, gva:HMPREF0424_1349